One subsystem of 1383068.3 (emmamglass/Bacterial_Pathogens_GENRE_Database), a genome-scale metabolic model of Campylobacter jejuni subsp. jejuni 00-2544: 21 reactions and 19 genes.
The model file names no subsystems; reactions are grouped by the subsystem or pathway that their identifiers have in BiGG, VMH, KEGG or MetaCyc, so a group may be only a fragment of its pathway.
Gene identifiers with a prefix, such as gdj:Gdia_1396, appear to be sequence matches in KEGG and can belong to other species.

1. chitobiose N-acetylglucosaminohydrolase, EC 3.2.1.52
   Chitobiose + H2O <-> 2 N-Acetyl-beta-D-glucosamine  (cytosol)
   Genes: gdj:Gdia_1396

2. Ctp:N-Glycoloylneuraminate Cytidylyltransferase, EC 2.7.7.43
   NeuNGc + CTP -> CMP-NeuNGc + PPi + H+  (cytosol)
   Genes: cje:Cj1143

3. acetyl-CoA:UDP-4-amino-4,6-dideoxy-N-acetyl-beta-L-altrosamine 4-N-acetyltransferase, EC 2.3.1.-, 2.3.1.202
   UDP-2-acetamido-4-amino-2,4,6-trideoxy-beta-L-altrose + Acetyl-CoA -> UDP-2,4-bis(acetamido)-2,4,6-trideoxy-beta-L-altropyranose + CoA + H+  (cytosol)
   Genes: cje:Cj1313

4. UDP-2,4-bis(acetamido)-2,4,6-trideoxy-beta-L-altropyranose hydrolase, EC 3.6.1.57
   UDP-2,4-bis(acetamido)-2,4,6-trideoxy-beta-L-altropyranose + H2O <-> 2,4-Bis(acetamido)-2,4,6-trideoxy-beta-L-altropyranose + UDP  (cytosol)
   Genes: cje:Cj1312

5. phosphoenolpyruvate:2,4-bis(acetylamino)-2,4,6-trideoxy-beta-L-altropyranose transferase (phosphate-hydrolysing, 2,7-acetylamino-transfering, 2-carboxy-2-oxoethyl-forming), EC 2.5.1.97
   Phosphoenolpyruvate + 2,4-Bis(acetamido)-2,4,6-trideoxy-beta-L-altropyranose + H2O -> 5,7-Bis(acetylamino)-3,5,7,9-tetradeoxy-L-glycero-alpha-L-manno-2-nonulopyranosonic acid + Phosphate  (cytosol)
   Genes: cjp:A911_06405

6. CTP:pseudaminate cytidylyltransferase, EC 2.7.7.81
   CTP + 5,7-Bis(acetylamino)-3,5,7,9-tetradeoxy-L-glycero-alpha-L-manno-2-nonulopyranosonic acid -> CMP-5,7-diacetamido-3,5,7,9-tetradeoxy-L-glycero-alpha-L-manno-non-2-ulopyranosonate + PPi + H+  (cytosol)
   Genes: cje:Cj1311

7. Phosphoglucosamine Mutase, EC 5.4.2.10
   D-Glucosamine phosphate <-> D-Glucosamine1-phosphate  (cytosol)
   Genes: cjn:ICDCCJ07001_328

8. Glucosamine-1-Phosphate N-Acetyltransferase, EC 2.3.1.157
   Acetyl-CoA + D-Glucosamine1-phosphate -> CoA + H+ + N-Acetyl-D-glucosamine1-phosphate  (cytosol)
   Genes: cjej:N564_00798

9. Udp-N-Acetylglucosamine Diphosphorylase, EC 2.7.7.23
   N-Acetyl-D-glucosamine1-phosphate + UTP <-> PPi + UDP-N-acetylglucosamine  (cytosol)
   Genes: cjej:N564_00798

10. UDP-N-acetyl-D-glucosamine 2-epimerase, EC 5.1.3.14
   UDP-N-acetylglucosamine <-> UDP-N-acetyl-D-mannosamine  (cytosol)
   Genes: gka:GK3126

11. Udp-N-Acetylglucosamine Hydro-Lyase (Inverting; Udp-2-Acetamido-2,6-Dideoxy-Beta-L-Arabino-Hexos-4-Ulose-Forming), EC 4.2.1.115
   UDP-N-acetylglucosamine -> UDP-2-acetamido-2,6-dideoxy-beta-L-arabino-4-hexulose + H2O  (cytosol)
   Genes: cje:Cj1293 or samy:DB32_004138

12. Udp-4-Amino-4,6-Dideoxy-N-Acetyl-Beta-L-Altrosamine:2-Oxoglutarate Aminotransferase, EC 2.6.1.92
   UDP-2-acetamido-4-amino-2,4,6-trideoxy-beta-L-altrose + 2-Oxoglutarate <-> L-Glutamate + UDP-2-acetamido-2,6-dideoxy-beta-L-arabino-4-hexulose  (cytosol)
   Genes: cje:Cj1294 or psyt:DSAG12_01861

13. rxn07474, EC 2.6.1.87, 2.6.1.92
   UDP-L-Ara4O + L-Glutamate <-> UDP-L-Ara4N + 2-Oxoglutarate  (cytosol)
   Genes: hpak:JT17_03390 or arg:QT11_C0001G0506

14. Phosphoenolpyruvate:Udp-N-Acetyl-D-Glucosamine 1-Carboxyvinyl-Transferase, EC 2.5.1.7
   UDP-N-acetylglucosamine + Phosphoenolpyruvate -> UDP-N-acetylglucosamine enolpyruvate + Phosphate  (cytosol)
   Genes: cji:CJSA_0813

15. UDP-N-acetylmuramate:NADP+ oxidoreductase, EC 1.1.1.158, 1.3.1.98
   NADP + UDP-MurNAc <-> NADPH + H+ + UDP-N-acetylglucosamine enolpyruvate  (cytosol)
   Genes: cje:Cj1676

16. UDP-N-acetylmuramate:NADP+ oxidoreductase, EC 1.1.1.158, 1.3.1.98
   UDP-MurNAc + NAD <-> NADH + H+ + UDP-N-acetylglucosamine enolpyruvate  (cytosol)
   Genes: cje:Cj1676

17. [1,4-(N-Acetyl-beta-D-glucosaminyl)]n glycanohydrolase, EC 3.2.1.14
   H2O <-> N-Acetyl-D-glucosaminide  (cytosol)
   Genes: roc:HF520_08005

18. [1,4-(N-Acetyl-beta-D-glucosaminyl)]n glycanohydrolase, EC 3.2.1.14
   H2O -> N-Acetyl-beta-D-glucosamine  (cytosol)
   Genes: roc:HF520_08005

19. phosphoenolpyruvate:N-acetyl-D-mannosamine C-(1-carboxyvinyl)transferase (phosphate-hydrolysing, 2-carboxy-2-oxoethyl-forming), EC 2.5.1.56
   N-Acetyl-D-mannosamine + H2O + Phosphoenolpyruvate -> Phosphate + 5-acetamido-3,5-dideoxy-D-glycero-beta-D-galacto-non-2-ulopyranosonate  (cytosol)
   Genes: cje:Cj1141

20. CTP:N-acetylneuraminate cytidylyltransferase, EC 2.7.7.43
   5-acetamido-3,5-dideoxy-D-glycero-beta-D-galacto-non-2-ulopyranosonate + CTP -> CMP-N-acetylneuraminate + PPi + H+  (cytosol)
   Genes: cje:Cj1143

21. Phosphoenolpyruvate:N-Acetyl-D-Mannosamine-6-Phosphate C-(1-Carboxyvinyl)Transferase (Phosphate-Hydrolysing, 2-Carboxy-2-Oxoethyl-Forming), EC 2.5.1.56, 2.5.1.57
   N-Acetylmannosamine 6-phosphate + H2O + Phosphoenolpyruvate -> N-Acetylneuraminate 9-phosphate + Phosphate  (cytosol)
   Genes: cje:Cj1141

Subsystem: Amino sugar and nucleotide sugar metabolism